One subsystem of Vibrio vulnificus YJ016 SEED model (ModelSEED/ProjectNotebooks), a genome-scale metabolic model of Vibrio vulnificus YJ016: 4 reactions and 4 genes.

- L-Glutamate + Formamide → H2O + N-Formimino-L-glutamate in the cytosol. N-Formimino-L-glutamate formiminohydrolase (EC 3.5.3.8), encoded by peg.5059.
- H2O + 4-Imidazolone-5-propanoate → N-Formimino-L-glutamate in the cytosol. 4-imidazolone-5-propanoate amidohydrolase (EC 3.5.2.7), encoded by peg.2017.
- 4-Imidazolone-5-propanoate ⇌ H2O + Urocanate in the cytosol. 4,5-Dihydro-4-oxo-5-imidazolepropanoate hydro-lyase (EC 4.2.1.49), encoded by peg.2019.
- L-Histidine → NH3 + Urocanate in the cytosol. L-Histidine ammonia-lyase (EC 4.3.1.3), encoded by peg.2020.

Genes: peg.5059, peg.2017, peg.2019, peg.2020

Subsystem: Histidine Degradation